One subsystem of Path2Models BMID000000142772, a genome-scale metabolic model of Pseudomonas stutzeri RCH2: 25 reactions and 43 genes.
The model assigns no subsystems; reactions are grouped by the KEGG pathway of their KEGG reaction, so a group may be only a fragment of its pathway. Arrows are two-way because the pipeline did not curate directions.

- D-fructofuranose 1,6-bisphosphate(4-) <=> D-glyceraldehyde 3-phosphate + glycerone phosphate in the intracellular. D-fructose-1,6-bisphosphate D-glyceraldehyde-3-phosphate-lyase (glycerone-phosphate-forming) (EC 4.1.2.13), encoded by Psest_0333. KEGG R01068, R01070.
- H(+) + D-fructofuranose 1,6-bisphosphate(4-) + ADP <=> ATP + beta-D-fructofuranose 6-phosphate(2-) in the intracellular. ATP:D-fructose-6-phosphate 1-phosphotransferase (EC 2.7.1.11), encoded by Psest_1933 or Psest_3956. KEGG R00756, R04779.
- H2O + D-fructofuranose 1,6-bisphosphate(4-) <=> beta-D-fructofuranose 6-phosphate(2-) + phosphate in the intracellular. D-Fructose-1,6-bisphosphate 1-phosphohydrolase (EC 3.1.3.11), encoded by Psest_3956 or Psest_1933. KEGG R00762, R04780.
- 2-oxoglutarate + O-phospho-L-serine <=> 3-phospho-hydroxypyruvate + L-glutamate in the intracellular. 3-Phosphoserine:2-oxoglutarate aminotransferase (EC 2.6.1.52), encoded by Psest_1983 or Psest_2281. KEGG R04173.
- H(+) + NADH(2-) + 3-phospho-hydroxypyruvate <=> 3-phospho-D-glycerate + NAD(+) in the intracellular. 3-Phospho-D-glycerate:NAD+ 2-oxidoreductase (EC 1.1.1.95), encoded by Psest_3873. KEGG R01513.
- 3-phospho-D-glycerate <=> 2-phospho-D-glycerate in the intracellular. 2-Phospho-D-glycerate 2,3-phosphomutase (EC 5.4.2.1, 5.4.2.4), encoded by Psest_0162. KEGG R01518.
- H2O + phosphoenolpyruvate <=> 2-phospho-D-glycerate in the intracellular. 2-phospho-D-glycerate hydro-lyase (phosphoenolpyruvate-forming) (EC 4.2.1.11), encoded by Psest_2822. KEGG R00658.
- H(+) + NADH(2-) + 3-hydroxypyruvate <=> D-glycerate + NAD(+) in the intracellular. D-Glycerate:NAD+ 2-oxidoreductase (EC 1.1.1.26, 1.1.1.29, 1.1.1.79, 1.1.1.81), encoded by Psest_1178 or Psest_2788. KEGG R01388.
- formate + NAD(+) <=> NADH(2-) + CO(2) in the intracellular. Formate:NAD+ oxidoreductase (EC 1.2.1.2), encoded by Psest_2152 or Psest_3905 or Psest_4104 or Psest_4105 or Psest_4106. KEGG R00519.
- H(+) + oxaloacetate + phosphate <=> CO(2) + H2O + phosphoenolpyruvate in the intracellular. phosphate:oxaloacetate carboxy-lyase (adding phosphate;phosphoenolpyruvate-forming) (EC 4.1.1.31), encoded by Psest_1557 or Psest_3988. KEGG R00345.
- H(+) + CO(2) + reduced ferredoxin + acetyl-CoA(4-) <=> CoA + oxidized ferredoxin + pyruvate in the intracellular. pyruvate:ferredoxin 2-oxidoreductase (CoA-acetylating) (EC 1.2.7.-, 1.2.7.1), encoded by Psest_0447 or Psest_0448 or Psest_1427 or Psest_1429 or Psest_2217 or Psest_2218 or Psest_2219 or Psest_2492. KEGG R01196.
- H2O + pyruvate + ATP <=> 2 H(+) + AMP + phosphoenolpyruvate + phosphate in the intracellular. ATP:pyruvate,water phosphotransferase (EC 2.7.9.2), encoded by Psest_2316 or Psest_1177 or Psest_3190. KEGG R00199.
- formate + NADP(+) <=> CO(2) + NADPH in the intracellular. formate:NADP+ oxidoreductase (EC 1.2.1.2, 1.2.1.43), encoded by Psest_2152 or Psest_3905 or Psest_4104 or Psest_4105 or Psest_4106. KEGG R00134.
- H(+) + NADH(2-) + S-formylglutathionate(1-) <=> S-(hydroxymethyl)glutathione(1-) + NAD(+) in the intracellular. S-(hydroxymethyl)glutathione dehydrogenase (EC 1.-.-.-, 1.1.1.284), encoded by Psest_0890 or Psest_2816. KEGG R06983.
- H(+) + NADH(2-) + formaldehyde <=> methanol + NAD(+) in the intracellular. methanol:NAD+ oxidoreductase (EC 1.1.1.244), encoded by Psest_0775 or Psest_2741 or Psest_3578 or Psest_4313. KEGG R00605.
- hydrogen peroxide + formaldehyde <=> methanol + dioxygen in the intracellular. Methanol:oxygen oxidereductase (EC 1.1.3.13), encoded by Psest_0775 or Psest_2741 or Psest_3578 or Psest_4313. KEGG R00608.
- 2 H(+) + 2 ferrocytochrome c + formaldehyde <=> methanol + 2 ferricytochrome c in the intracellular. methanol:ferricytochrome-c oxidoreductase (EC 1.1.2.7), encoded by Psest_0775 or Psest_2741 or Psest_3578 or Psest_4313. KEGG R01146.
- H2O + O-phospho-L-serine <=> L-serine + phosphate in the intracellular. O-phospho-L-serine phosphohydrolase (EC 3.1.3.2, 3.1.3.26, 3.1.3.3, 3.1.3.8), encoded by Psest_0489 or Psest_2327. KEGG R00582.
- (6R)-5,10-methylenetetrahydrofolate + H2O + glycine <=> L-serine + (6S)-5,6,7,8-tetrahydrofolate in the intracellular. 5,10-Methylenetetrahydrofolate:glycine hydroxymethyltransferase (EC 2.1.2.1), encoded by Psest_3404 or Psest_0181. KEGG R00945.
- H2O + glycine + 5,10-methylenetetrahydromethanopterin(3-) <=> L-serine + 5,6,7,8-tetrahydromethanopterin(3-) in the intracellular. 5,10-methylenetetrahydromethanopterin:glycine hydroxymethyltransferase (EC 2.1.2.-, 2.1.2.1), encoded by Psest_3404. KEGG R09099.
- L-serine + glyoxylate <=> glycine + 3-hydroxypyruvate in the intracellular. L-Serine:glyoxylate aminotransferase (EC 2.6.1.45), encoded by Psest_3404. KEGG R00588.
- CoA + acetyl phosphate(2-) <=> acetyl-CoA(4-) + phosphate in the intracellular. acetyl-CoA:phosphate acetyltransferase (EC 2.3.1.8), encoded by Psest_3214. KEGG R00230.
- diphosphate(3-) + AMP + acetyl-CoA(4-) <=> CoA + acetate + ATP in the intracellular. Acetate:CoA ligase (AMP-forming) (EC 6.2.1.1), encoded by Psest_2220 or Psest_2657. KEGG R00235.
- acetyl phosphate(2-) + ADP <=> acetate + ATP in the intracellular. ATP:acetate phosphotransferase (EC 2.7.2.1, 2.7.2.15), encoded by Psest_3213. KEGG R00315.
- H2O + S-formylglutathionate(1-) <=> H(+) + formate + glutathione in the intracellular. S-Formylglutathione hydrolase (EC 3.1.2.12), encoded by Psest_2815. KEGG R00527.

Genes: Psest_0333, Psest_2822, Psest_0162, Psest_1933, Psest_3956, Psest_2220, Psest_2657, Psest_3873, Psest_1983, Psest_2281, Psest_0489, Psest_2327, Psest_3404, Psest_0181, Psest_1178, Psest_2788, Psest_3214, Psest_3213, Psest_1557, Psest_3988, Psest_2316, Psest_1177, Psest_3190, Psest_2152, Psest_3905, Psest_4104, Psest_4105, Psest_4106, Psest_2815, Psest_0890, Psest_2816, Psest_0775, Psest_2741, Psest_3578, Psest_4313, Psest_0447, Psest_0448, Psest_1427, Psest_1429, Psest_2217, Psest_2218, Psest_2219, Psest_2492

Subsystem: Methane metabolism